Ascorbate and aldarate metabolism in [Clostridium] sp. 2789STDY5834874 & sp. 2789STDY5608885 (metagenomic species pangenome msp_0473c)
Subsystem of Gut microbiome atlas model msp_0473c, a genome-scale metabolic model of [Clostridium] sp. 2789STDY5834874 & sp. 2789STDY5608885 (metagenomic species pangenome msp_0473c). It holds 4 reactions.
The model file names no subsystems; reactions are grouped by the subsystem or pathway that their identifiers have in BiGG, VMH, KEGG or MetaCyc, so a group may be only a fragment of its pathway.

reaction | equation | compartment | EC | gene rule | PMID
rxn07486 | L-Ascorbate + H+ + Protein N-pros-phosphohistidine → Protein histidine + L-Ascorbate 6-phosphate | cytosol | 2.7.1.69 | - | -
L-ascorbate 6-phosphate lactonase | H2O + L-Ascorbate 6-phosphate → 3-keto-L-gulonate-6-phosphate | cytosol | 3.1.1.- | - | -
rxn07489 | H2O + L-Galactose 1-phosphate → Phosphate + H+ + L-Galactose | cytosol | 3.1.3.- | - | -
rxn07490 | NAD + L-Galactose ⇌ NADH + H+ + L-Galactono-1,4-lactone | cytosol | 1.1.1.122 | - | -